Purine synthesis in Clostridium bolteae 90A9
Subsystem of AGORA2 Clostridium bolteae 90A9, a genome-scale metabolic model of Clostridium bolteae 90A9, version 2.01. It holds 11 reactions and 15 genes.

1. adenylsuccinate lyase (ADSL1r), EC 4.3.2.2
   N6-(1,2-Dicarboxyethyl)-AMP <-> AMP + Fumarate  (cytosol)
   Genes: (purB or purB or purB or purB) or (purB or purB or purB or purB)

2. adenylosuccinate lyase (ADSL2r), EC 4.3.2.2
   (S)-2-[5-Amino-1-(5-phospho-D-ribosyl)imidazole-4-carboxamido]succinate <-> 5-Amino-1-(5-Phospho-D-ribosyl)imidazole-4-carboxamide + Fumarate  (cytosol)
   Genes: (purB or purB or purB or purB) or (purB or purB or purB or purB)

3. Phosphoribosylaminoimidazolecarboxamide Formyltransferase (AICART), EC 2.1.2.3
   10-Formyltetrahydrofolate + 5-Amino-1-(5-Phospho-D-ribosyl)imidazole-4-carboxamide <-> 5-Formamido-1-(5-phospho-D-ribosyl)imidazole-4-carboxamide + 5,6,7,8-Tetrahydrofolate  (cytosol)
   Genes: HMPREF1085_RS07390 and HMPREF1085_RS07390

4. IMP Cyclohydrolase (IMPC), EC 2.1.2.3, 3.5.4.10
   H2O + IMP <-> 5-Formamido-1-(5-phospho-D-ribosyl)imidazole-4-carboxamide  (cytosol)
   Genes: HMPREF1085_RS07390 and HMPREF1085_RS07390

5. Glutamine Phosphoribosyldiphosphate Amidotransferase (GLUPRT), EC 2.4.2.14
   L-glutamine + H2O + 5-Phospho-alpha-D-ribose 1-diphosphate -> L-glutamate + Diphosphate + 5-Phospho-beta-D-ribosylamine  (cytosol)
   Genes: (WP_034556588.1 or purF or HMPREF1085_RS10795 or HMPREF1085_RS04320 or HMPREF1085_RS04320 or HMPREF1085_RS10800) or (trpD or trpD)

6. phosphoribosylglycinamide synthetase (PRAGS), EC 6.3.4.13
   ATP + Glycine + 5-Phospho-beta-D-ribosylamine -> ADP + N1-(5-Phospho-D-ribosyl)glycinamide + H+ + phosphate  (cytosol)
   Genes: purD or purD

7. phosphoribosylglycinamide formyltransferase, irreversible (GARFTi), EC 2.1.2.2
   10-Formyltetrahydrofolate + N1-(5-Phospho-D-ribosyl)glycinamide -> N2-Formyl-N1-(5-phospho-D-ribosyl)glycinamide + H+ + 5,6,7,8-Tetrahydrofolate  (cytosol)
   Genes: (purN or purN) or (purN or purN)

8. Phosphoribosylformylglycinamidine Synthase (PRFGS), EC 6.3.5.3
   ATP + N2-Formyl-N1-(5-phospho-D-ribosyl)glycinamide + L-glutamine + H2O -> ADP + 2-(Formamido)-N1-(5-phospho-D-ribosyl)acetamidine + L-glutamate + H+ + phosphate  (cytosol)
   Genes: HMPREF1085_RS04185 and HMPREF1085_RS04185 and unknown gene

9. phosphoribosylaminoimidazole synthase (PRAIS), EC 6.3.3.1
   ATP + 2-(Formamido)-N1-(5-phospho-D-ribosyl)acetamidine -> ADP + 5-amino-1-(5-phospho-D-ribosyl)imidazole + 2 H+ + phosphate  (cytosol)
   Genes: (WP_038280761.1 or purM) or (purM or WP_038280761.1)

10. Phosphoribosylaminoimidazole carboxylase (AIRC4), EC 4.1.1.21
   5-amino-1-(5-phospho-D-ribosyl)imidazole + ATP + Bicarbonate -> 5-amino-1-(5-phospho-D-ribosyl)imidazole-4-carboxylate + ADP + H+ + phosphate  (cytosol)
   Genes: unknown gene and purE

11. phosphoribosylaminoimidazolesuccinocarboxamide synthase (PRASCSi), EC 6.3.2.6
   5-amino-1-(5-phospho-D-ribosyl)imidazole-4-carboxylate + L-aspartate + ATP -> (S)-2-[5-Amino-1-(5-phospho-D-ribosyl)imidazole-4-carboxamido]succinate + ADP + H+ + phosphate  (cytosol)
   Genes: purC or (WP_038280761.1 or purM)